Butanoate metabolism - Hyphomicrobium denitrificans 1NES1
KEGG pathway hdt00650
Organism: Hyphomicrobium denitrificans 1NES1 (Prokaryotes > Bacteria > Alphaproteobacteria > Hyphomicrobium)
Derived from the reference map by orthology, which does not show that the pathway is active here.
Only part of this genome's gene assignments is listed here.
Class: Metabolism > Carbohydrate metabolism

[GABA (gamma-Aminobutyrate) shunt (module M00027, partly present)]
1. L-Glutamate => 4-Aminobutanoate. Reaction R00261.
2. 4-Aminobutanoate <=> Succinate semialdehyde. 4-Aminobutanoate + 2-Oxoglutarate <=> Succinate semialdehyde + L-Glutamate (R01648, EC 2.6.1.19). Catalysed by 4-aminobutyrate aminotransferase: HYPDE_32918.
3. Succinate semialdehyde => Succinate. Succinate semialdehyde + NAD+ + H2O <=> Succinate + NADH + H+ (R00713, EC 1.2.1.16). Catalysed by succinate-semialdehyde dehydrogenase / glutarate-semialdehyde dehydrogenase: HYPDE_32913. Alternatively: Succinate semialdehyde + NADP+ + H2O <=> Succinate + NADPH + H+ (R00714, EC 1.2.1.16, 1.2.1.79). Catalysed by succinate-semialdehyde dehydrogenase / glutarate-semialdehyde dehydrogenase: HYPDE_32913.

[Ketone body biosynthesis, acetyl-CoA => acetoacetate/3-hydroxybutyrate/acetone (module M00088, partly present)]
1. Acetyl-CoA <=> Acetoacetyl-CoA. 2 Acetyl-CoA <=> CoA + Acetoacetyl-CoA (R00238, EC 2.3.1.9). Catalysed by acetyl-CoA C-acetyltransferase: HYPDE_26573, HYPDE_31643, HYPDE_37618.
2. Acetoacetyl-CoA + Acetyl-CoA => (S)-3-Hydroxy-3-methylglutaryl-CoA. Reaction R01978.
3. (S)-3-Hydroxy-3-methylglutaryl-CoA => Acetoacetate + Acetyl-CoA. Reaction R01360.
4. Acetoacetate <=> (R)-3-Hydroxybutanoate. (R)-3-Hydroxybutanoate + NAD+ <=> Acetoacetate + NADH + H+ (R01361, EC 1.1.1.30). Catalysed by 3-hydroxybutyrate dehydrogenase: HYPDE_33708.
5. From the product of step 3: Acetoacetate => Acetone. Acetoacetate <=> Acetone + CO2 (R01366, EC 4.1.1.4). Catalysed by acetoacetate decarboxylase: HYPDE_33703.

[Further reactions]
- Propan-2-ol <=> Acetone. Propan-2-ol + NAD+ <=> Acetone + NADH + H+ (R10703, EC 1.1.1.-). Catalysed by alcohol dehydrogenase: HYPDE_25703.
- Succinate <=> Fumarate. Quinone + Succinate <=> Hydroquinone + Fumarate (R02164, EC 1.3.5.1). Catalysed by succinate dehydrogenase flavoprotein subunit: sdhA (HYPDE_39523); succinate dehydrogenase iron-sulfur subunit: sdhB (HYPDE_39513); succinate dehydrogenase cytochrome b subunit: HYPDE_39533.
- Pyruvate => (S)-2-Acetolactate. (S)-2-Acetolactate + CO2 <=> 2 Pyruvate (R00226, EC 2.2.1.6). Catalysed by acetolactate synthase I/II/III large subunit: HYPDE_33398; acetolactate synthase I/III small subunit: HYPDE_33383.
- Crotonoyl-CoA <=> (S)-3-Hydroxybutanoyl-CoA. (S)-3-Hydroxybutanoyl-CoA <=> Crotonoyl-CoA + H2O (R03026, EC 4.2.1.17). Catalysed by 3-hydroxyacyl-CoA dehydrogenase / enoyl-CoA hydratase / 3-hydroxybutyryl-CoA epimerase: HYPDE_31648.
- (S)-3-Hydroxybutanoyl-CoA <=> Acetoacetyl-CoA. (S)-3-Hydroxybutanoyl-CoA + NAD+ <=> Acetoacetyl-CoA + NADH + H+ (R01975, EC 1.1.1.35). Catalysed by 3-hydroxyacyl-CoA dehydrogenase / enoyl-CoA hydratase / 3-hydroxybutyryl-CoA epimerase: HYPDE_31648.
- (S)-3-Hydroxybutanoyl-CoA <=> Acetoacetyl-CoA. (S)-3-Hydroxybutanoyl-CoA + NADP+ <=> Acetoacetyl-CoA + NADPH + H+ (R01976, EC 1.1.1.157). Catalysed by 3-hydroxybutyryl-CoA dehydrogenase: HYPDE_40953.
- (S)-3-Hydroxybutanoyl-CoA <=> (R)-3-Hydroxybutanoyl-CoA (R03276, EC 5.1.2.3). Catalysed by 3-hydroxyacyl-CoA dehydrogenase / enoyl-CoA hydratase / 3-hydroxybutyryl-CoA epimerase: HYPDE_31648.
- (R)-3-Hydroxybutanoyl-CoA <=> Acetoacetyl-CoA. (R)-3-Hydroxybutanoyl-CoA + NADP+ <=> Acetoacetyl-CoA + NADPH + H+ (R01977, EC 1.1.1.36). Catalysed by acetoacetyl-CoA reductase: HYPDE_37613.
- (R)-3-Hydroxybutanoyl-CoA <=> Crotonoyl-CoA. (R)-3-Hydroxybutanoyl-CoA <=> Crotonoyl-CoA + H2O (R03027, EC 4.2.1.55). Catalysed by 3-hydroxybutyryl-CoA dehydratase: HYPDE_36633.
- (R)-3-Hydroxybutanoyl-CoA <=> Poly-beta-hydroxybutyrate. n (R)-3-Hydroxybutanoyl-CoA <=> Poly-beta-hydroxybutyrate + n CoA (R04254, EC 2.3.1.304). Catalysed by poly[(R)-3-hydroxyalkanoate] polymerase subunit PhaC: HYPDE_24248, HYPDE_25628, HYPDE_29853.
- Poly-beta-hydroxybutyrate <=> (R)-3-((R)-3-Hydroxybutanoyloxy)butanoate. Poly-beta-hydroxybutyrate + H2O <=> Poly[(R)-3-hydroxybutanoate]x + (R)-3-((R)-3-Hydroxybutanoyloxy)butanoate (R05118, EC 3.1.1.75). Catalysed by poly(3-hydroxybutyrate) depolymerase: HYPDE_24353.
